Sulfur metabolism in Saccharomyces cerevisiae S288C
Subsystem of Model Exported from COBRA Toolbox (hongzhonglu/yeast_GEM_multi_omics_analysis), a genome-scale metabolic model of Saccharomyces cerevisiae S288C. It holds 12 reactions and 11 genes.

reaction | equation | compartment | EC | gene rule | PMID
thiosulfate:cyanide sulfurtranserase | hydrogen cyanide + thiosulfate <=> 2 H+ + sulphite + thiocyanate | cytoplasm | - | TUM1 [YOR251C] or RDL1 [YOR285W] or RDL2 [YOR286W] | -
hypotaurine:NAD+ oxidoreductase | H2O + NAD + hypotaurine => H+ + NADH + taurine | cytoplasm | - | - | -
FMNH2-dependent alkanesulfonate monooxygenase | FMNH2 + oxygen + 2-hydroxyethane-1-sulfonate => FMN + glycolaldehyde + 2 H+ + H2O + sulphite | cytoplasm | - | - | -
sulfite reductase (NADPH2) | 4 H+ + 3 NADPH + sulphite => 3 H2O + hydrogen sulfide + 3 NADP(+) | cytoplasm | - | MET10 [YFR030W] and MET5 [YJR137C] | -
Hydrogen sulfide oxidation | hydrogen sulfide + 2 oxygen => H+ + sulphate | cytoplasm | - | - | -
sulfate adenylyltransferase (ADP) | ADP + H+ + sulphate => 5'-adenylyl sulfate + phosphate | cytoplasm | - | APA1 [YCL050C] | -
adenylyl-sulfate kinase | 5'-adenylyl sulfate + ATP => 3'-phospho-5'-adenylyl sulfate + ADP + H+ | cytoplasm | - | MET14 [YKL001C] | -
phosphoadenylyl-sulfate reductase (thioredoxin) | 3'-phospho-5'-adenylyl sulfate + TRX1 => adenosine 3',5'-bismonophosphate + H+ + sulphite + TRX1 disulphide | cytoplasm | - | (TRX2 [YGR209C] and MET16 [YPR167C]) or (TRX1 [YLR043C] and MET16 [YPR167C]) | -
3',5'-bisphosphate nucleotidase | adenosine 3',5'-bismonophosphate + H2O => AMP + phosphate | cytoplasm | - | MET22 [YOL064C] | -
3-mercaptopyruvate sulfurtransferase | TRX1 + 3-mercaptopyruvate <=> hydrogen sulfide + pyruvate + TRX1 disulphide | cytoplasm | - | TUM1 [YOR251C] | -
trithionate thiosulfohydrolase | H2O + trithionate <=> sulphate + thiosulfate | cytoplasm | - | - | -
L-cysteine:2-oxoglutarate aminotransferase | 2-oxoglutarate + L-cysteine <=> L-glutamate + 3-mercaptopyruvate | cytoplasm | - | - | -